Pathway: Styrene degradation - Vreelandella sp. F11
KEGG pathway vre00643
Organism: Vreelandella sp. F11 (Prokaryotes > Bacteria > other Gammaproteobacteria > Vreelandella)
Derived from the reference map by orthology, which does not show that the pathway is active here.
Only part of this genome's gene assignments is listed here.
Class: Metabolism > Xenobiotics biodegradation and metabolism

Reactions:
* Homogentisate => 4-Maleylacetoacetate. Homogentisate + Oxygen <=> 4-Maleylacetoacetate (R02519, EC 1.13.11.5). Catalysed by homogentisate 1,2-dioxygenase: hmgA (ACFIOZ_20245).
* 4-Maleylacetoacetate <=> 4-Fumarylacetoacetate (R03181, EC 5.2.1.2). Catalysed by maleylacetoacetate isomerase: maiA (ACFIOZ_20255).
